Model Exported from COBRA Toolbox (emilpaulitz/PCM): MetaCyc:salicylate biosynthesis I
Organism: an organism or community that the file does not name
4 reactions and 2 genes.

1. chorismate hydroxymutase (R01717_EXP_1), EC 5.4.4.2
   2 H+, proton + Chorismate + 2.85024 prot_Q9M9V6 -> Isochorismate  (chloroplast)
   Genes: At1g18870

2. chorismate hydroxymutase (reversible) (R01717_REV_EXP_1), EC 5.4.4.2
   Isochorismate + 9.62747 prot_Q9M9V6 -> 2 H+, proton + Chorismate  (chloroplast)
   Genes: At1g18870

3. chorismate hydroxymutase (R01717_EXP_2), EC 5.4.4.2
   2 H+, proton + Chorismate + 2.85887 prot_Q9S7H8 -> Isochorismate  (chloroplast)
   Genes: At1g74710

4. chorismate hydroxymutase (reversible) (R01717_REV_EXP_2), EC 5.4.4.2
   Isochorismate + 9.65664 prot_Q9S7H8 -> 2 H+, proton + Chorismate  (chloroplast)
   Genes: At1g74710

Genes: At1g18870, At1g74710